Tryptophan metabolism - Escherichia coli O6:K15:H31 536 (UPEC)
KEGG pathway ecp00380
Organism: Escherichia coli O6:K15:H31 536 (UPEC) (Prokaryotes > Bacteria > Enterobacteria > Escherichia)
Genes are placed on KEGG's reference pathway by orthology. The organism may not use every step.
Class: Metabolism > Amino acid metabolism

[Reactions]
L-Tryptophan => Indole. L-Tryptophan + H2O <=> Indole + Pyruvate + Ammonia (R00673, EC 4.1.99.1). Catalysed by tryptophanase: ECP_3908.
3-Hydroxyanthranilate => Cinnavalininate. 2 3-Hydroxyanthranilate + 4 Oxygen <=> Cinnavalininate + 2 Superoxide + 2 Hydrogen peroxide + 2 H+ (R02670, EC 1.11.1.21, 1.11.1.6). Catalysed by catalase: ECP_1678; catalase-peroxidase: ECP_4156.
2-Oxoadipate => Glutaryl-CoA. 2-Oxoadipate + CoA + NAD+ <=> Glutaryl-CoA + CO2 + NADH + H+ (R01933, EC 1.2.1.-). Catalysed by dihydrolipoyl dehydrogenase: ECP_0123, ECP_4276; 2-oxoglutarate dehydrogenase E2 component (dihydrolipoamide succinyltransferase): ECP_0738, ECP_4275.
Crotonoyl-CoA => (S)-3-Hydroxybutanoyl-CoA. (S)-3-Hydroxybutanoyl-CoA <=> Crotonoyl-CoA + H2O (R03026, EC 4.2.1.17). Catalysed by 3-hydroxyacyl-CoA dehydrogenase / enoyl-CoA hydratase / 3-hydroxybutyryl-CoA epimerase: ECP_2379; 3-hydroxyacyl-CoA dehydrogenase / enoyl-CoA hydratase / 3-hydroxybutyryl-CoA epimerase / enoyl-CoA isomerase: ECP_4059.
(S)-3-Hydroxybutanoyl-CoA => Acetoacetyl-CoA. (S)-3-Hydroxybutanoyl-CoA + NAD+ <=> Acetoacetyl-CoA + NADH + H+ (R01975, EC 1.1.1.35). Catalysed by 3-hydroxyacyl-CoA dehydrogenase / enoyl-CoA hydratase / 3-hydroxybutyryl-CoA epimerase: ECP_2379; 3-hydroxyacyl-CoA dehydrogenase / enoyl-CoA hydratase / 3-hydroxybutyryl-CoA epimerase / enoyl-CoA isomerase: ECP_4059.
Acetoacetyl-CoA => Acetyl-CoA. 2 Acetyl-CoA <=> CoA + Acetoacetyl-CoA (R00238, EC 2.3.1.9). Catalysed by acetyl-CoA C-acetyltransferase: ECP_2857, ECP_2268.
